One subsystem of SRR9220565.asm1 (Gibbons-Lab/2021_microbiome_course_data), a genome-scale metabolic model of an organism or community that the file does not name: 26 reactions and 33 genes.
The model file names no subsystems; reactions are grouped by the subsystem or pathway that their identifiers have in BiGG, VMH, KEGG or MetaCyc, so a group may be only a fragment of its pathway.

1. 4-(2-Aminoethyl)-1,2-benzenediol:oxygen oxidoreductase(deaminating)(flavin-containing), EC 1.4.3.21, 1.4.3.4, 1.4.9.2, 1.4.99.4
   Dopamine + H2O + O2 → 3,4-Dihydroxyphenylacetaldehyde + Hydrogen peroxide + Ammonium  (periplasm)
   Genes: k141_15_12

2. Allantoinase, EC 3.5.2.5
   Allantoin + H2O → Allantoate + H+  (cytosol)
   Genes: k141_153_10 or k141_166_93

3. Allantoate amidinohydrolase
   Allantoate + H2O + 2 H+ → CO2 + Ammonium + S-ureidoglycine  (cytosol)
   Genes: k141_166_89

4. Ureidoglycine aminohydrolase
   H2O + S-ureidoglycine → Ammonium + (-)-Ureidoglycolate  (cytosol)
   Genes: k141_166_90

5. Ureidoglycolate hydrolase, EC 3.5.1.116, 3.5.3.19
   H2O + 2 H+ + (-)-Ureidoglycolate → CO2 + Glyoxylate + 2 Ammonium  (cytosol)
   Genes: k141_166_99

6. Carbamate kinase, EC 2.7.2.2
   ATP + CO2 + Ammonium ⇌ ADP + Carbamoyl phosphate + 2 H+  (cytosol)
   Genes: k141_153_11 or k141_166_84

7. Carboxylic acid dissociation
   CO2 + H2O ⇌ Carbonic acid  (cytosol)
   Genes: k141_43_14

8. NADH:flavorubredoxin oxidoreductase, EC 1.7.1.14
   H+ + Nicotinamide adenine dinucleotide - reduced + 2 Nitric oxide → H2O + Nitrous oxide + Nicotinamide adenine dinucleotide  (cytosol)
   Genes: k141_48_76 and k141_48_77

9. Nitrate reductase (Ubiquinol-8)
   Nitrate [periplasm] + Ubiquinol-8 [cytosol] → H2O [periplasm] + Nitrite [periplasm] + Ubiquinone-8 [cytosol]
   Genes: (k141_118_70 and k141_118_73 and k141_118_74) or (k141_118_70 and k141_118_71 and k141_118_72 and k141_118_73 and k141_118_74)

10. Nitrite Reductase (Ubiquinole-8, periplasm)
   2 H+ [periplasm] + Nitrite [periplasm] + 3 Ubiquinol-8 [cytosol] → 2 H2O [periplasm] + Ammonium [periplasm] + 3 Ubiquinone-8 [cytosol]
   Genes: (k141_203_64 and k141_203_66 and k141_203_67) or (k141_203_64 and k141_203_65 and k141_203_66 and k141_203_67)

11. Nitrite Reductase (Menaquinole-8, periplasm)
   2 H+ [periplasm] + 3 Menaquinol 8 [cytosol] + Nitrite [periplasm] → 2 H2O [periplasm] + 3 Menaquinone 8 [cytosol] + Ammonium [periplasm]
   Genes: (k141_203_64 and k141_203_66 and k141_203_67) or (k141_203_64 and k141_203_65 and k141_203_66 and k141_203_67)

12. Nitrate reductase (Menaquinol-8) (periplasm), EC 1.7.99.4
   Menaquinol 8 [cytosol] + Nitrate [periplasm] → H2O [periplasm] + Menaquinone 8 [cytosol] + Nitrite [periplasm]
   Genes: (k141_118_70 and k141_118_73 and k141_118_74) or (k141_118_69 and k141_118_70 and k141_118_73 and k141_118_74)

13. Nitric oxide dioxygenase, EC 1.14.12.17
   Nicotinamide adenine dinucleotide - reduced + 2 Nitric oxide + 2 O2 → H+ + Nicotinamide adenine dinucleotide + 2 Nitrate  (cytosol)
   Genes: k141_113_73

14. Ferredoxin-nitrate reductase, EC 1.7.7.2
   2 Reduced ferredoxin + 2 H+ + Nitrate → 2 Oxidized ferredoxin + H2O + Nitrite  (cytosol)
   Genes: k141_103_20

15. Nitrite Reductase (NADPH), EC 1.7.1.4
   5 H+ + 3 Nicotinamide adenine dinucleotide phosphate - reduced + Nitrite → 2 H2O + 3 Nicotinamide adenine dinucleotide phosphate + Ammonium  (cytosol)
   Genes: k141_40_28

16. Nitrite reductase (NADH)
   4 H+ + 3 Nicotinamide adenine dinucleotide - reduced + Nitrite → H2O + 3 Nicotinamide adenine dinucleotide + Ammonium hydroxide  (cytosol)
   Genes: k141_40_28

17. Nitrite reductase (NADPH), EC 1.7.1.4
   4 H+ + 3 Nicotinamide adenine dinucleotide phosphate - reduced + Nitrite → H2O + 3 Nicotinamide adenine dinucleotide phosphate + Ammonium hydroxide  (cytosol)
   Genes: k141_40_28

18. Nitrate reductase (NADH), EC 1.7.1.1, 1.7.1.2
   H+ + Nicotinamide adenine dinucleotide - reduced + Nitrate → H2O + Nicotinamide adenine dinucleotide + Nitrite  (cytosol)
   Genes: k141_181_15 or k141_85_44

19. Nitrate reductase (Cytochrome c) periplasmic
   2 Ferrocytochrome C [cytosol] + 4 H+ [cytosol] + Nitrate [cytosol] → 2 Ferricytochrome c [cytosol] + H2O [cytosol] + 2 H+ [periplasm] + Nitrite [cytosol]
   Genes: (k141_10_34 and k141_10_35) or (k141_10_32 and k141_10_34 and k141_10_35)

20. Nitric oxide dioxygenase, EC 1.14.12.17
   Nicotinamide adenine dinucleotide phosphate - reduced + 2 Nitric oxide + 2 O2 → H+ + Nicotinamide adenine dinucleotide phosphate + 2 Nitrate  (cytosol)
   Genes: k141_113_73

21. Phenethylamine oxidase, EC 1.4.3.21, 1.4.3.22, 1.4.3.4, 1.4.3.6
   H2O + O2 + Phenethylamine → Hydrogen peroxide + Ammonium + Phenylacetaldehyde  (periplasm)
   Genes: k141_15_12

22. Tyramine:oxygen oxidoreductase(deaminating)(flavin-containing) (periplasm), EC 1.4.3.21, 1.4.3.22, 1.4.3.4, 1.4.9.2, 1.4.99.4
   H2O + O2 + Tyramine → 4-Hydroxyphenylacetaldehyde + Hydrogen peroxide + Ammonium  (periplasm)
   Genes: k141_15_12

23. Urea carboxylase, EC 6.3.4.6
   ATP + Bicarbonate + Urea ⇌ ADP + Allophanate + H+ + Phosphate  (cytosol)
   Genes: k141_73_10

24. Allophanate hydrolase, EC 3.5.1.54
   Allophanate + H2O + 3 H+ → 2 CO2 + 2 Ammonium  (cytosol)
   Genes: k141_73_10 or k141_73_9 or (k141_73_10 and k141_73_9)

25. Glutamate dehydrogenase (NAD), EC 1.4.1.2, 1.4.1.3, 1.4.1.4
   L-Glutamate + H2O + Nicotinamide adenine dinucleotide ⇌ 2-Oxoglutarate + 2 H+ + Nicotinamide adenine dinucleotide - reduced + Ammonia  (cytosol)
   Genes: k141_104_90

26. L-glutamate ferredoxin oxidoreductase, EC 1.4.7.1
   2-Oxoglutarate + 2 Reduced ferredoxin + L-Glutamine + 2 H+ → 2 Oxidized ferredoxin + 2 L-Glutamate  (cytosol)
   Genes: k141_62_5

Genes: k141_15_12, k141_166_89, k141_153_10, k141_166_93, k141_73_10, k141_73_9, k141_153_11, k141_166_84, k141_104_90, k141_62_5, k141_43_14, k141_103_20, k141_48_76, k141_48_77, k141_181_15, k141_85_44, k141_118_70, k141_118_73, k141_118_74, k141_118_71, k141_118_72, k141_118_69, k141_10_34, k141_10_35, k141_10_32, k141_113_73, k141_40_28, k141_203_64, k141_203_66, k141_203_67, k141_203_65, k141_166_90, k141_166_99

Subsystem: Nitrogen metabolism